One subsystem of SRR9274903.asm1 (Gibbons-Lab/2021_microbiome_course_data), a genome-scale metabolic model of an organism or community that the file does not name: 15 reactions and 11 genes.
The model file names no subsystems; reactions are grouped by the subsystem or pathway that their identifiers have in BiGG, VMH, KEGG or MetaCyc, so a group may be only a fragment of its pathway.

1. Agmatine deaminase, EC 3.5.3.12
   Agmatine + H2O → N-Carbamoylputrescine + Ammonium  (cytosol)
   Genes: k141_766_10

2. N-carbamoylputrescine amidohydrolase
   N-Carbamoylputrescine + 2 H2O + H+ → Bicarbonate + Ammonium + Putrescine  (cytosol)
   Genes: k141_766_9

3. Allantoinase, EC 3.5.2.5
   Allantoin + H2O → Allantoate + H+  (cytosol)
   Genes: k141_331_131

4. Glycine cleavage system, cytosol, EC 1.4.4.2, 1.8.1.4, 2.1.2.10
   CO2 + 5,10-Methylenetetrahydrofolate + NADH + Ammonium → Glycine + NAD+ + 5,6,7,8-Tetrahydrofolate  (cytosol)
   Genes: k141_331_79

5. Carboxylic acid dissociation
   CO2 + H2O ⇌ Carbonic acid  (cytosol)
   Genes: k141_232_14

6. NADH:flavorubredoxin oxidoreductase, EC 1.7.1.14
   H+ + NADH + 2 Nitric oxide → H2O + Nitrous oxide + NAD+  (cytosol)
   Genes: k141_939_89 or (k141_471_20 and k141_939_89)

7. Nitrous oxide reductase (nadh), EC 1.7.99.6
   H+ + Nitrous oxide + NADH → H2O + Nitrogen + NAD+  (cytosol)
   Genes: k141_540_29

8. Nitrite Reductase (NADPH), EC 1.7.1.4
   5 H+ + 3 NADPH + Nitrite → 2 H2O + 3 NADP+ + Ammonium  (cytosol)
   Genes: k141_471_20

9. Nitrite Reductase (Ubiquinole-8, periplasm)
   2 H+ [periplasm] + Nitrite [periplasm] + 3 Ubiquinol-8 [cytosol] → 2 H2O [periplasm] + Ammonium [periplasm] + 3 Ubiquinone-8 [cytosol]
   Genes: k141_540_35

10. Nitrite Reductase (Menaquinole-8, periplasm)
   2 H+ [periplasm] + 3 Menaquinol 8 [cytosol] + Nitrite [periplasm] → 2 H2O [periplasm] + 3 Menaquinone 8 [cytosol] + Ammonium [periplasm]
   Genes: k141_540_35

11. Nitrite reductase (NADH)
   4 H+ + 3 NADH + Nitrite → H2O + 3 NAD+ + Ammonium hydroxide  (cytosol)
   Genes: k141_471_20

12. Nitrite reductase (NADPH), EC 1.7.1.4
   4 H+ + 3 NADPH + Nitrite → H2O + 3 NADP+ + Ammonium hydroxide  (cytosol)
   Genes: k141_471_20

13. Ureidoglycolate hydrolase, EC 3.5.1.116, 3.5.3.19
   H2O + 2 H+ + (-)-Ureidoglycolate → CO2 + Glyoxylate + 2 Ammonium  (cytosol)

14. Glutamate dehydrogenase (NAD), EC 1.4.1.2, 1.4.1.3, 1.4.1.4
   L-Glutamate + H2O + NAD+ ⇌ 2-Oxoglutarate + 2 H+ + NADH + Ammonia  (cytosol)
   Genes: k141_819_10

15. L-glutamate ferredoxin oxidoreductase, EC 1.4.7.1
   2-Oxoglutarate + 2 Reduced ferredoxin + L-Glutamine + 2 H+ → 2 Oxidized ferredoxin + 2 L-Glutamate  (cytosol)
   Genes: k141_766_102

Genes: k141_766_10, k141_331_131, k141_766_9, k141_819_10, k141_766_102, k141_331_79, k141_232_14, k141_540_29, k141_939_89, k141_471_20, k141_540_35

Subsystem: Nitrogen metabolism